Staphylococcus_epidermidis (RamanLab/Metabolic-Modelling-of-the-ISS-Microbiome): Reactions with no subsystem (part 1 of 2)
Organism: Staphylococcus epidermidis
193 reactions and 151 genes.

- ATP + CoA + fa6 => PPi + AMP + fa6coa in the cytosol. FACOAL160(ISO) (EC 6.2.1.3), encoded by SE0344 and SE0345.
- CoA + 2 H+ + 14-methyl-pentadecanoyl-ACP <=> fa6coa + ACP in the cytosol. 14-methyl-pentadecanoyl-ACP:[acyl-carrier-protein] transferase (EC 2.3.1.0), encoded by SE0905.
- CoA + Myristoyl-ACP <=> Myristoyl-CoA + ACP in the cytosol. [Acyl-carrier-protein] acetyltransferase, encoded by SE0905.
- CoA + H+ + Octodecanoyl-ACP <=> strcoa + ACP in the cytosol. stearyl-ACP:[acyl-carrier-protein] transferase (EC 2.3.1.3), encoded by SE0905.
- 1-octadecanoyl-sn-glycerol 3-phosphate + H+ + strcoa => CoA + 1,2-dioctadecanoyl-sn-glycerol 3-phosphate in the cytosol. stearoyl-1-acylglycerol-3-phosphate O-acyltransferase (EC 2.3.1.51), no gene assigned.
- CoA + 2 H+ + 13-methyl-tetra-decanoyl-ACP <=> fa3coa + ACP in the cytosol. 13-methyl-tetra-decanoyl-ACP:[acyl-carrier-protein] transferase (EC 2.3.1.0), encoded by SE0905.
- 2-Methylbutyryl-CoA + ACP <=> CoA + H+ + 2-methylbutyryl-ACP in the cytosol. 2-methylbutanoyl-CoA:[acyl-carrier-protein] transferase (EC 2.3.1.0), encoded by SE0905.
- Malonyl-acyl-carrierprotein- + 2-methylbutyryl-ACP => CO2 + ACP + 4-methyl-3-oxo-hexanoyl-ACP in the cytosol. 4-methyl-3-oxo-hexanoyl-ACP:malonyl-[acyl-carrier-protein] C-acyltransferase (decarboxylating) (EC 2.3.1.0), encoded by SE_p512 and SE0677 and SE0678.
- Isobutyryl-CoA + ACP <=> CoA + H+ + isobutyryl-ACP in the cytosol. 2-methylpropionyl-CoA:[acyl-carrier-protein] transferase (EC 2.3.1.0), encoded by SE0905.
- Malonyl-acyl-carrierprotein- + isobutyryl-ACP => CO2 + ACP + 4-methyl-3-oxo-pentanoyl-ACP in the cytosol. 2-methylpropionyl-ACP:malonyl-[acyl-carrier-protein] C-acyltransferase (decarboxylating) (EC 2.3.1.0), encoded by SE_p512 and SE0677 and SE0678.
- CoA + 2 H+ + 14-methyl-hexa-decanoyl-ACP <=> fa12coa + ACP in the cytosol. 14-methyl-hexa-decanoyl-ACP:[acyl-carrier-protein] transferase (EC 2.3.1.0), encoded by SE0905.
- fa12coa + 1-anteisoheptadecanoyl-sn-glycerol 3-phosphate => CoA + H+ + 1,2-dianteisoheptadecanoyl-sn-glycerol 3-phosphate in the cytosol. anteisoheptadecanoyl-1-acylglycerol-3-phosphate O-acyltransferase (EC 2.3.1.51), no gene assigned.
- ATP + 1,2-Dianteisoheptadecanoyl-sn-glycerol <=> ADP + 1,2-dianteisoheptadecanoyl-sn-glycerol 3-phosphate in the cytosol. anteisoheptadecanoyl-Diacylglycerol kinase (EC 2.7.1.107), encoded by SE1256.
- CTP + 1,2-dianteisoheptadecanoyl-sn-glycerol 3-phosphate <=> PPi + H+ + CDP-1,2-dianteisoheptadecanoylglycerol in the cytosol. anteisoheptadecanoyl-phosphatidate cytidylyltransferase (EC 2.7.7.41), encoded by SE0937.
- Glycerol-3-phosphate + CDP-1,2-dianteisoheptadecanoylglycerol <=> CMP + Dianteisoheptadecanoylphosphatidylglycerophosphate in the cytosol. anteisoheptadecanoyl-CDPdiacylglycerol:sn-glycerol-3-phosphate 3-phosphatidyltransferase (EC 2.7.8.5), encoded by SE0960.
- H2O + Dianteisoheptadecanoylphosphatidylglycerophosphate => Phosphate + Dianteisoheptadecanoylphosphatidylglycerol + H+ in the cytosol. anteisoheptadecanoyl-Phosphatidylglycerophosphate phosphohydrolase (EC 3.1.3.27), no gene assigned.
- 2 Dianteisoheptadecanoylphosphatidylglycerol => Glycerol + Anteisoheptadecanoylcardiolipin (B. subtilis) in the cytosol. anteisoheptadecanoyl-cardiolipin synthase, no gene assigned.
- 41.2914 ATP + 0.00793966 ACP + 0.261005 L-Glutamate + 0.00180606 Stearoyllipoteichoic acid (n=24), linked, glucose substituted + 0.176189 L-Phenylalanine + 0.00180606 Anteisoheptadecanoyllipoteichoic acid (n=24), linked, N-acetyl-D-glucosamine + 0.00180606 Stearoyllipoteichoic acid (n=24), linked, D-alanine substituted + 0.00180606 Anteisoheptadecanoyllipoteichoic acid (n=24), linked, unsubstituted + 0.00793966 Tetrahydrofolate + 0.00793966 Fe2+ + 0.00180606 tcam + 0.11104 L-Tyrosine + 0.00858713 Dianteisoheptadecanoylphosphatidylethanolamine + 0.216753 L-Serine + 0.00793966 Mn2+ + 0.00793966 Ca2+ + 0.00860108 dGTP + 0.34746 L-Leucine + 0.00793966 Pyridoxal phosphate + 0.0182773 dATP + 0.00793966 Zn2+ + 0.00793966 Spermidine + 0.00793966 Siroheme + 0.00793966 GSH + 0.00180606 Isoheptadecanoyllipoteichoic acid (n=24), linked, N-acetyl-D-glucosamine + 0.00180606 glycerol teichoic acid (n=45), linked, unsubstituted + 0.00793966 Cl- + 0.00793966 FAD + 0.186842 L-Threonine + 0.307716 L-Valine + 0.00858713 Isoheptadecanoylcardiolipin (B. subtilis) + 0.00180606 Isoheptadecanoyllipoteichoic acid (n=24), linked, glucose substituted + 0.00858713 Anteisoheptadecanoylcardiolipin (B. subtilis) + 0.00793966 Calomide + 0.148326 L-Asparagine + 0.00858713 phosphatidylethanolamine dioctadecanoyl + 0.00793966 TPP + 0.00793966 10-Formyltetrahydrofolate + 0.00793966 Mg + 0.193398 L-Arginine + 0.00793966 Cu2+ + Protein biosynthesis + 0.00180606 Isoheptadecanoyllipoteichoic acid (n=24), linked, unsubstituted + 0.00793966 S-Adenosyl-L-methionine + 0.00793966 Sulfate + 0.00793966 fe3 + 0.0819482 L-Histidine + 0.00180606 Isoheptadecanoyllipoteichoic acid (n=24), linked, D-alanine substituted + 0.270429 L-Isoleucine + 0.00793966 Riboflavin + 0.409331 Glycine + 0.0282247 UTP + 0.00793966 Ubiquinone-8 + 0.056954 L-Cysteine + 0.267561 L-Alanine + 0.00180606 Anteisoheptadecanoyllipoteichoic acid (n=24), linked, D-alanine substituted + 0.00180606 Stearoyllipoteichoic acid (n=24), linked, N-acetyl-D-glucosamine + 0.00793966 Heme + 0.323695 L-Lysine + 0.00858713 Diisoheptadecanoylphosphatidylglycerol + 0.00793966 NAD + RNA transcription + 41.257 H+ + 0.261005 L-Glutamine + 0.00793966 Putrescine + 0.00180606 glycerol teichoic acid (n=45), linked, D-ala substituted + 0.00180606 Peptidoglycan polymer (n subunits) + 0.00793966 CoA + 0.0544956 L-Tryptophan + 0.0261242 CTP + 0.161028 L-Proline + 0.00793966 5-Methyltetrahydrofolate + 0.00860108 dCTP + DNA replication + 0.00858713 Stearoylcardiolipin (B. subtilis) + 0.00180606 Bactoprenyl diphosphate + 0.00180606 Stearoyllipoteichoic acid (n=24), linked, unsubstituted + 0.00793966 Co2+ + 0.00858713 Dianteisoheptadecanoylphosphatidylglycerol + 0.148326 L-Aspartate + 0.00180606 Anteisoheptadecanoyllipoteichoic acid (n=24), linked, glucose substituted + 0.0424026 GTP + 0.113498 L-Methionine + 0.00858713 Phosphatidylglycerol dioctadecanoyl + 0.00793966 NADP + 0.0182773 TTP + 0.00858713 Diisoheptadecanoylphosphatidylethanolamine + 0.00180606 glycerol teichoic acid (n=45), linked, glucose substituted + 0.00793966 K+ + 0.00793966 2-Demethylmenaquinone 8 + 0.00793966 Menaquinone 8 => 0.00722423 Peptidoglycan polymer (n-1 subunits) + 0.184903 PPi + Biomass + 0.00793966 apo-ACP + 0.00793966 Dimethylbenzimidazole + 41.257 ADP + 41.2491 Phosphate + 45.354 H2O + 0.00793966 Cobinamide in the cytosol. GramPositiveBiomass auto biomass, no gene assigned.
- Prenol-45n teichoic acid-glucose substituted + Peptidoglycan polymer (n-1 subunits) <=> H+ + Undecaprenylphosphate + glycerol teichoic acid (n=45), linked, glucose substituted in the cytosol. Teichoic acid (glucose substituted) export (EC 3.6.3.40), encoded by SE0412 and SE1555 and SE1554 and SE0411 and SE_p602.
- Prenol-45n teichoic acid + Peptidoglycan polymer (n-1 subunits) <=> H+ + Undecaprenylphosphate + glycerol teichoic acid (n=45), linked, unsubstituted in the cytosol. Teichoic acid (unsubstituted) export (EC 3.6.3.40), encoded by SE0412 and SE1555 and SE1554 and SE0411 and SE_p602.
- Prenol-45n teichoic acid-alanine substituted + Peptidoglycan polymer (n-1 subunits) <=> H+ + Undecaprenylphosphate + glycerol teichoic acid (n=45), linked, D-ala substituted in the cytosol. Teichoic acid (D-alanine substituted) export (EC 3.6.3.40), encoded by SE0412 and SE1555 and SE1554 and SE0411 and SE_p602.
- Undecaprenyl-diphospho-N-acetylmuramoyl--N-acetylglucosamine-L-ala-D-glu-meso-2-6-diaminopimeloyl-D-ala-D-ala + Peptidoglycan polymer (n-1 subunits) <=> Bactoprenyl diphosphate + Peptidoglycan polymer (n subunits) in the cytosol. Peptidoglycan subunit synthesis, encoded by SE1407 and SE1138.
- L-Serine + CDP-1,2-dianteisoheptadecanoylglycerol => 2 H+ + Dianteisoheptadecanoylphosphatidylserine + CMP in the cytosol. anteisoheptadecanoyl-CDPdiacylglycerol-serine O-phosphatidyltransferase (EC 2.7.8.8), no gene assigned.
- Dianteisoheptadecanoylphosphatidylserine + 2 H+ => Dianteisoheptadecanoylphosphatidylethanolamine + CO2 in the cytosol. anteisoheptadecanoyl-phosphatidylserine decarboxylase (EC 4.1.1.65), no gene assigned.
- Glycerol-3-phosphate + fa12coa => CoA + 1-anteisoheptadecanoyl-sn-glycerol 3-phosphate in the cytosol. anteisoheptadecanoyl-glycerol-3-phosphate O-acyltransferase (EC 2.3.1.15), no gene assigned.
- CoA + 2 H+ + 12-methyl-tetra-decanoyl-ACP <=> fa4coa + ACP in the cytosol. 12-methyl-tetra-decanoyl-ACP:[acyl-carrier-protein] transferase (EC 2.3.1.0), encoded by SE0905.
- CoA + 2 H+ + 12-methyl-tridecanoyl-ACP <=> fa1coa + ACP in the cytosol. 12-methyl-tridecanoyl-ACP:[acyl-carrier-protein] transferase (EC 2.3.1.0), encoded by SE0905.
- CoA + 2 H+ + 15-methyl-hexa-decanoyl-ACP <=> fa11coa + ACP in the cytosol. 15-methyl-hexa-decanoyl-ACP:[acyl-carrier-protein] transferase (EC 2.3.1.0), encoded by SE0905.
- fa11coa + 1-isoheptadecanoyl-sn-glycerol 3-phosphate => CoA + H+ + 1,2-diisoheptadecanoyl-sn-glycerol 3-phosphate in the cytosol. isoheptadecanoyl-1-acylglycerol-3-phosphate O-acyltransferase (EC 2.3.1.51), no gene assigned.
- ATP + 1,2-Diisoheptadecanoyl-sn-glycerol <=> ADP + 1,2-diisoheptadecanoyl-sn-glycerol 3-phosphate in the cytosol. isoheptadecanoyl-Diacylglycerol kinase (EC 2.7.1.107), encoded by SE1256.
- CTP + 1,2-diisoheptadecanoyl-sn-glycerol 3-phosphate <=> PPi + H+ + CDP-1,2-diisoheptadecanoylglycerol in the cytosol. isoheptadecanoyl-phosphatidate cytidylyltransferase (EC 2.7.7.41), encoded by SE0937.
- Glycerol-3-phosphate + CDP-1,2-diisoheptadecanoylglycerol <=> CMP + Diisoheptadecanoylphosphatidylglycerophosphate in the cytosol. isoheptadecanoyl-CDPdiacylglycerol:sn-glycerol-3-phosphate 3-phosphatidyltransferase (EC 2.7.8.5), encoded by SE0960.
- H2O + Diisoheptadecanoylphosphatidylglycerophosphate => Phosphate + Diisoheptadecanoylphosphatidylglycerol + H+ in the cytosol. isoheptadecanoyl-Phosphatidylglycerophosphate phosphohydrolase (EC 3.1.3.27), no gene assigned.
- 2 Diisoheptadecanoylphosphatidylglycerol => Isoheptadecanoylcardiolipin (B. subtilis) + Glycerol in the cytosol. isoheptadecanoyl-cardiolipin synthase, no gene assigned.
- L-Serine + CDP-1,2-diisoheptadecanoylglycerol => 2 H+ + Diisoheptadecanoylphosphatidylserine + CMP in the cytosol. isoheptadecanoyl-CDPdiacylglycerol-serine O-phosphatidyltransferase (EC 2.7.8.8), no gene assigned.
- Diisoheptadecanoylphosphatidylserine + 2 H+ => CO2 + Diisoheptadecanoylphosphatidylethanolamine in the cytosol. isoheptadecanoyl-phosphatidylserine decarboxylase (EC 4.1.1.65), no gene assigned.
- Glycerol-3-phosphate + fa11coa => CoA + 1-isoheptadecanoyl-sn-glycerol 3-phosphate in the cytosol. isoheptadecanoyl-glycerol-3-phosphate O-acyltransferase (EC 2.3.1.15), no gene assigned.
- Isovaleryl-CoA + ACP <=> CoA + H+ + isovaleryl-ACP in the cytosol. 3-methylbutanoyl-CoA:[acyl-carrier-protein] transferase (EC 2.3.1.0), encoded by SE0905.
- Malonyl-acyl-carrierprotein- + isovaleryl-ACP => CO2 + ACP + 5-methyl-3-oxo-hexanoyl-ACP in the cytosol. 3-methylbutanoyl-ACP:malonyl-[acyl-carrier-protein] C-acyltransferase (decarboxylating) (EC 2.3.1.0), encoded by SE_p512 and SE0677 and SE0678.
- 5-methyl-3-oxo-hexanoyl-ACP + H+ + NADPH => 5-methyl-3-hydroxy-hexanoyl-ACP + NADP in the cytosol. 5-methyl-3-oxo-hexanoyl-ACP:NADP+ oxidoreductase (EC 1.1.1.0), no gene assigned.
- 5-methyl-3-hydroxy-hexanoyl-ACP => 5-methyl-trans-hex-2-enoyl-ACP + H2O in the cytosol. 5-methyl-3-hydroxy-hexanoyl-ACP hydro-lyase (EC 4.2.1.0), no gene assigned.
- NADH + H+ + 5-methyl-trans-hex-2-enoyl-ACP => NAD + 5-methyl-hexanoyl-ACP in the cytosol. 5-methyl-trans-hex-2-enoyl-ACP:NAD+ oxidoreductase (A-specific) (EC 1.3.1.0), encoded by SE0712.
- Malonyl-acyl-carrierprotein- + 5-methyl-hexanoyl-ACP => CO2 + ACP + 7-methyl-3-oxo-octanoyl-ACP in the cytosol. 5-methyl-hexanoyl-ACP:malonyl-[acyl-carrier-protein] C-acyltransferase (decarboxylating) (EC 2.3.1.0), encoded by SE_p512 and SE0677 and SE0678.
- NADPH + H+ + 7-methyl-3-oxo-octanoyl-ACP => NADP + 7-methyl-3-hydroxy-octanoyl-ACP in the cytosol. 7-methyl-3-oxo-octanoyl-ACP:NADP+ oxidoreductase (EC 1.1.1.0), no gene assigned.
- 7-methyl-3-hydroxy-octanoyl-ACP => 7-methyl-trans-oct-2-enoyl-ACP + H2O in the cytosol. 7-methyl-3-hydroxy-octanoyl-ACP hydro-lyase (EC 4.2.1.0), no gene assigned.
- NADH + H+ + 7-methyl-trans-oct-2-enoyl-ACP => NAD + 7-methyl-octanoyl-ACP in the cytosol. 7-methyl-trans-oct-2-enoyl-ACP:NAD+ oxidoreductase (A-specific) (EC 1.3.1.0), encoded by SE0712.
- Malonyl-acyl-carrierprotein- + 7-methyl-octanoyl-ACP => CO2 + ACP + 9-methyl-3-oxo-decanoyl-ACP in the cytosol. 7-methyl-octanoyl-ACP:malonyl-[acyl-carrier-protein] C-acyltransferase (decarboxylating) (EC 2.3.1.0), encoded by SE_p512 and SE0677 and SE0678.
- H+ + NADPH + 9-methyl-3-oxo-decanoyl-ACP => 9-methyl-3-hydroxy-decanoyl-ACP + NADP in the cytosol. 9-methyl-3-oxo-decanoyl-ACP:NADP+ oxidoreductase (EC 1.1.1.0), no gene assigned.
- 9-methyl-3-hydroxy-decanoyl-ACP => H2O + 9-methyl-trans-dec-2-enoyl-ACP in the cytosol. 9-methyl-3-hydroxy-decanoyl-ACP hydro-lyase (EC 4.2.1.0), no gene assigned.
- NADH + H+ + 9-methyl-trans-dec-2-enoyl-ACP => NAD + 9-methyl-decanoyl-ACP in the cytosol. 9-methyl-trans-dec-2-enoyl-ACP:NAD+ oxidoreductase (A-specific) (EC 1.3.1.0), encoded by SE0712.
- Malonyl-acyl-carrierprotein- + 9-methyl-decanoyl-ACP => CO2 + ACP + 11-methyl-3-oxo-dodecanoyl-ACP in the cytosol. 9-methyl-decanoyl-ACP:malonyl-[acyl-carrier-protein] C-acyltransferase (decarboxylating) (EC 2.3.1.0), encoded by SE_p512 and SE0677 and SE0678.
- NADPH + 11-methyl-3-oxo-dodecanoyl-ACP + H+ => NADP + 11-methyl-3-hydroxy-dodecanoyl-ACP in the cytosol. 11-methyl-3-oxo-dodecanoyl-ACP:NADP+ oxidoreductase (EC 1.1.1.0), no gene assigned.
- 11-methyl-3-hydroxy-dodecanoyl-ACP => 11-methyl-trans-dodec-2-enoyl-ACP + H2O in the cytosol. 11-methyl-3-hydroxy-dodecanoyl-ACP hydro-lyase (EC 4.2.1.0), no gene assigned.
- NADH + H+ + 11-methyl-trans-dodec-2-enoyl-ACP => NAD + 11-methyl-dodecanoyl-ACP in the cytosol. 11-methyl-trans-dodec-2-enoyl-ACP:NAD+ oxidoreductase (A-specific) (EC 1.3.1.0), encoded by SE0712.
- Malonyl-acyl-carrierprotein- + 11-methyl-dodecanoyl-ACP => CO2 + ACP + 13-methyl-3-oxo-tetra-decanoyl-ACP in the cytosol. 11-methyl-dodecanoyl-ACP:malonyl-[acyl-carrier-protein] C-acyltransferase (decarboxylating) (EC 2.3.1.0), encoded by SE_p512 and SE0677 and SE0678.
- H+ + NADPH + 13-methyl-3-oxo-tetra-decanoyl-ACP => 13-methyl-3-hydroxy-tetra-decanoyl-ACP + NADP in the cytosol. 13-methyl-3-oxo-tetra-decanoyl-ACP:NADP+ oxidoreductase (EC 1.1.1.0), no gene assigned.
- 13-methyl-3-hydroxy-tetra-decanoyl-ACP => 13-methyl-trans-tetra-dec-2-enoyl-ACP + H2O in the cytosol. 13-methyl-3-hydroxy-tetra-decanoyl-ACP hydro-lyase (EC 4.2.1.0), no gene assigned.
- NADH + H+ + 13-methyl-trans-tetra-dec-2-enoyl-ACP => NAD + 13-methyl-tetra-decanoyl-ACP in the cytosol. 13-methyl-trans-tetra-dec-2-enoyl-ACP:NAD+ oxidoreductase (A-specific) (EC 1.3.1.0), encoded by SE0712.
- Malonyl-acyl-carrierprotein- + 13-methyl-tetra-decanoyl-ACP => CO2 + ACP + 15-methyl-3-oxo-hexa-decanoyl-ACP in the cytosol. 13-methyl-tetra-decanoyl-ACP:malonyl-[acyl-carrier-protein] C-acyltransferase (decarboxylating) (EC 2.3.1.0), encoded by SE_p512 and SE0677 and SE0678.
- H+ + NADPH + 15-methyl-3-oxo-hexa-decanoyl-ACP => 15-methyl-3-hydroxy-hexa-decanoyl-ACP + NADP in the cytosol. 15-methyl-3-oxo-hexa-decanoyl-ACP:NADP+ oxidoreductase (EC 1.1.1.0), no gene assigned.
- 15-methyl-3-hydroxy-hexa-decanoyl-ACP => H2O + 15-methyl-trans-hexa-dec-2-enoyl-ACP in the cytosol. 15-methyl-3-hydroxy-hexa-decanoyl-ACP hydro-lyase (EC 4.2.1.0), no gene assigned.
- NADH + H+ + 15-methyl-trans-hexa-dec-2-enoyl-ACP => NAD + 15-methyl-hexa-decanoyl-ACP in the cytosol. 15-methyl-trans-hexa-dec-2-enoyl-ACP:NAD+ oxidoreductase (A-specific) (EC 1.3.1.0), encoded by SE0712.
- H+ + NADPH + 4-methyl-3-oxo-hexanoyl-ACP => NADP + 4-methyl-3-hydroxy-hexanoyl-ACP in the cytosol. 4-methyl-3-oxo-hexanoyl-ACP:NADP+ oxidoreductase (EC 1.1.1.0), no gene assigned.
- 4-methyl-3-hydroxy-hexanoyl-ACP => H2O + 4-methyl-trans-hex-2-enoyl-ACP in the cytosol. 4-methyl-3-hydroxy-hexanoyl-ACP hydro-lyase (EC 4.2.1.0), no gene assigned.
- NADH + H+ + 4-methyl-trans-hex-2-enoyl-ACP => NAD + 4-methyl-hexanoyl-ACP in the cytosol. 4-methyl-trans-hex-2-enoyl-ACP:NAD+ oxidoreductase (A-specific) (EC 1.3.1.0), encoded by SE0712.
- Malonyl-acyl-carrierprotein- + 4-methyl-hexanoyl-ACP => CO2 + ACP + 6-methyl-3-oxo-octanoyl-ACP in the cytosol. 4-methyl-hexanoyl-ACP:malonyl-[acyl-carrier-protein] C-acyltransferase (decarboxylating) (EC 2.3.1.0), encoded by SE_p512 and SE0677 and SE0678.
- H+ + 6-methyl-3-oxo-octanoyl-ACP + NADPH => 6-methyl-3-hydroxy-octanoyl-ACP + NADP in the cytosol. 6-methyl-3-oxo-octanoyl-ACP:NADP+ oxidoreductase (EC 1.1.1.0), no gene assigned.
- 6-methyl-3-hydroxy-octanoyl-ACP => H2O + 6-methyl-trans-oct-2-enoyl-ACP in the cytosol. 6-methyl-3-hydroxy-octanoyl-ACP hydro-lyase (EC 4.2.1.0), no gene assigned.
- NADH + H+ + 6-methyl-trans-oct-2-enoyl-ACP => NAD + 6-methyl-octanoyl-ACP in the cytosol. 6-methyl-trans-oct-2-enoyl-ACP:NAD+ oxidoreductase (A-specific) (EC 1.3.1.0), encoded by SE0712.
- Malonyl-acyl-carrierprotein- + 6-methyl-octanoyl-ACP => CO2 + ACP + 8-methyl-3-oxo-decanoyl-ACP in the cytosol. 6-methyl-octanoyl-ACP:malonyl-[acyl-carrier-protein] C-acyltransferase (decarboxylating) (EC 2.3.1.0), encoded by SE_p512 and SE0677 and SE0678.
- 8-methyl-3-oxo-decanoyl-ACP + NADPH + H+ => NADP + 8-methyl-3-hydroxy-decanoyl-ACP in the cytosol. 8-methyl-3-oxo-decanoyl-ACP:NADP+ oxidoreductase (EC 1.1.1.0), no gene assigned.
- 8-methyl-3-hydroxy-decanoyl-ACP => 8-methyl-trans-dec-2-enoyl-ACP + H2O in the cytosol. 8-methyl-3-hydroxy-decanoyl-ACP hydro-lyase (EC 4.2.1.0), no gene assigned.
- NADH + H+ + 8-methyl-trans-dec-2-enoyl-ACP => NAD + 8-methyl-decanoyl-ACP in the cytosol. 8-methyl-trans-dec-2-enoyl-ACP:NAD+ oxidoreductase (A-specific) (EC 1.3.1.0), encoded by SE0712.
- Malonyl-acyl-carrierprotein- + 8-methyl-decanoyl-ACP => CO2 + ACP + 10-methyl-3-oxo-dodecanoyl-ACP in the cytosol. 8-methyl-decanoyl-ACP:malonyl-[acyl-carrier-protein] C-acyltransferase (decarboxylating) (EC 2.3.1.0), encoded by SE_p512 and SE0677 and SE0678.
- H+ + NADPH + 10-methyl-3-oxo-dodecanoyl-ACP => 10-methyl-3-hydroxy-dodecanoyl-ACP + NADP in the cytosol. 10-methyl-3-oxo-dodecanoyl-ACP:NADP+ oxidoreductase (EC 1.1.1.0), no gene assigned.
- 10-methyl-3-hydroxy-dodecanoyl-ACP => H2O + 10-methyl-trans-dodec-2-enoyl-ACP in the cytosol. 10-methyl-3-hydroxy-dodecanoyl-ACP hydro-lyase (EC 4.2.1.0), no gene assigned.
- NADH + H+ + 10-methyl-trans-dodec-2-enoyl-ACP => NAD + 10-methyl-dodecanoyl-ACP in the cytosol. 10-methyl-trans-dodec-2-enoyl-ACP:NAD+ oxidoreductase (A-specific) (EC 1.3.1.0), encoded by SE0712.
- Malonyl-acyl-carrierprotein- + 10-methyl-dodecanoyl-ACP => CO2 + ACP + 12-methyl-3-oxo-tetra-decanoyl-ACP in the cytosol. 10-methyl-dodecanoyl-ACP:malonyl-[acyl-carrier-protein] C-acyltransferase (decarboxylating) (EC 2.3.1.0), encoded by SE_p512 and SE0677 and SE0678.
- NADPH + 12-methyl-3-oxo-tetra-decanoyl-ACP + H+ => 12-methyl-3-hydroxy-tetra-decanoyl-ACP + NADP in the cytosol. 12-methyl-3-oxo-tetra-decanoyl-ACP:NADP+ oxidoreductase (EC 1.1.1.0), no gene assigned.
- 12-methyl-3-hydroxy-tetra-decanoyl-ACP => 12-methyl-trans-tetra-dec-2-enoyl-ACP + H2O in the cytosol. 12-methyl-3-hydroxy-tetra-decanoyl-ACP hydro-lyase (EC 4.2.1.0), no gene assigned.
- NADH + H+ + 12-methyl-trans-tetra-dec-2-enoyl-ACP => NAD + 12-methyl-tetra-decanoyl-ACP in the cytosol. 12-methyl-trans-tetra-dec-2-enoyl-ACP:NAD+ oxidoreductase (A-specific) (EC 1.3.1.0), encoded by SE0712.
- Malonyl-acyl-carrierprotein- + 12-methyl-tetra-decanoyl-ACP => CO2 + ACP + 14-methyl-3-oxo-hexa-decanoyl-ACP in the cytosol. 12-methyl-tetra-decanoyl-ACP:malonyl-[acyl-carrier-protein] C-acyltransferase (decarboxylating) (EC 2.3.1.0), encoded by SE_p512 and SE0677 and SE0678.
- H+ + NADPH + 14-methyl-3-oxo-hexa-decanoyl-ACP => 14-methyl-3-hydroxy-hexa-decanoyl-ACP + NADP in the cytosol. 14-methyl-3-oxo-hexa-decanoyl-ACP:NADP+ oxidoreductase (EC 1.1.1.0), no gene assigned.
- 14-methyl-3-hydroxy-hexa-decanoyl-ACP => H2O + 14-methyl-trans-hexa-dec-2-enoyl-ACP in the cytosol. 14-methyl-3-hydroxy-hexa-decanoyl-ACP hydro-lyase (EC 4.2.1.0), no gene assigned.
- NADH + H+ + 14-methyl-trans-hexa-dec-2-enoyl-ACP => NAD + 14-methyl-hexa-decanoyl-ACP in the cytosol. 14-methyl-trans-hexa-dec-2-enoyl-ACP:NAD+ oxidoreductase (A-specific) (EC 1.3.1.0), encoded by SE0712.
- 24 CDPglycerol + Diglucosyl-1,2 diisohexadecanoylglycerol <=> 24 CMP + 24 H+ + Isohexadecanoyllipoteichoic acid (n=24), linked, unsubstituted in the cytosol. isohexadecanoyl-lipoteichoic acid synthesis (n=24), linked, unsubstituted (EC 2.7.8.12), encoded by SE0025 and SE2199.
- 24 ATP + 24 D-Alanine + Isohexadecanoyllipoteichoic acid (n=24), linked, unsubstituted => 24 PPi + 24 AMP + 48 H+ + Isohexadecanoyllipoteichoic acid (n=24), linked, D-alanine substituted in the cytosol. isohexadecanoyl-lipoteichoic acid synthesis (n=24), unlinked, D-alanine substituted, encoded by SE0627.
- 24 UDP-glucose + Isohexadecanoyllipoteichoic acid (n=24), linked, unsubstituted <=> 24 UDP + Isohexadecanoyllipoteichoic acid (n=24), linked, glucose substituted in the cytosol. isohexadecanoyl-lipoteichoic acid synthesis (n=24), linked, glucose substituted (EC 2.4.1.52), encoded by SE0332 and SE2394 and SE2041 and SE2318 and SE2393.
- NAD + (S,S)-2,3-Butanediol <=> NADH + H+ + (S)-Acetoin in the cytosol. (S,S)-Butane-2,3-diol:NAD+ oxidoreductase, encoded by SE0197.
- => DNA replication in the cytosol. DNA replication, encoded by SE1160 and SE0926 and SE0002 and SE0004 and SE0909 and SE1378 and SE0001 and SE1590 and SE1695 and SE2299 and SE1358 and SE0005 and SE2307 and SE1178 and SE0888 and SE1179 and SE2371 and SE1273.
- S-Adenosyl-L-methionine + Tetrahydropteroyltri-L-glutamate => S-Adenosyl-homocysteine + H+ + 5-Methyltetrahydropteroyltri-L-glutamate in the cytosol. Methyltransferase (EC 2.1.1.-), encoded by SE2382.
- H2O + Gly-Phe <=> Glycine + L-Phenylalanine in the cytosol. Gly-Phe aminopeptidase (EC 3.4.11.2), encoded by SE1573 or SE0636 or SE1214.